One subsystem of HepG2_ecModel_protConstrained (SysBioChalmers/EnzymeConstrained_humanModels), a genome-scale metabolic model of an organism or community that the file does not name: 15144 reactions and 1271 genes (part 44 of 68).
The model file names no subsystems; reactions are grouped by the subsystem or pathway that their identifiers have in BiGG, VMH, KEGG or MetaCyc, so a group may be only a fragment of its pathway.

reaction | equation | compartment | EC | gene rule | PMID
(reversible) (No2) | 1.14312e-06 prot_P16152 [extracellular] + pmet_HMR_1147_REV [mitochondria] → 5-oxo-6-trans-LTB4 [mitochondria] + H+ [mitochondria] + NADPH [mitochondria] | several | - | - | -
(reversible) (No1) | 1.14312e-06 prot_Q9BTZ2 [extracellular] + pmet_HMR_1148_REV [peroxisome] → 5-oxo-6-trans-LTB4 [peroxisome] + H+ [peroxisome] + NADPH [peroxisome] | several | - | - | -
(reversible) (No2) | 1.14312e-06 prot_P16152 [extracellular] + pmet_HMR_1148_REV [peroxisome] → 5-oxo-6-trans-LTB4 [peroxisome] + H+ [peroxisome] + NADPH [peroxisome] | several | - | - | -
(reversible) (No3) | 5.31632e-06 prot_P11511 [extracellular] + pmet_HMR_1149_REV [cytosol] → 5-oxo-6-trans-LTB4 [cytosol] + H+ [cytosol] + NADPH [cytosol] | several | - | - | -
(reversible) (No4) | 2.26943e-06 prot_P04798 [extracellular] + pmet_HMR_1149_REV [cytosol] → 5-oxo-6-trans-LTB4 [cytosol] + H+ [cytosol] + NADPH [cytosol] | several | - | - | -
(reversible) (No7) | 6.56685e-06 prot_Q9HBI6 [extracellular] + pmet_HMR_1149_REV [cytosol] → 5-oxo-6-trans-LTB4 [cytosol] + H+ [cytosol] + NADPH [cytosol] | several | - | - | -
(reversible) (No8) | 2.26943e-06 prot_Q9HCS2 [extracellular] + pmet_HMR_1149_REV [cytosol] → 5-oxo-6-trans-LTB4 [cytosol] + H+ [cytosol] + NADPH [cytosol] | several | - | - | -
(reversible) (No3) | 5.31632e-06 prot_P11511 [extracellular] + pmet_HMR_1150_REV [mitochondria] → 5-oxo-6-trans-LTB4 [mitochondria] + H+ [mitochondria] + NADPH [mitochondria] | several | - | - | -
(reversible) (No4) | 2.26943e-06 prot_P04798 [extracellular] + pmet_HMR_1150_REV [mitochondria] → 5-oxo-6-trans-LTB4 [mitochondria] + H+ [mitochondria] + NADPH [mitochondria] | several | - | - | -
(reversible) (No7) | 6.56685e-06 prot_Q9HBI6 [extracellular] + pmet_HMR_1150_REV [mitochondria] → 5-oxo-6-trans-LTB4 [mitochondria] + H+ [mitochondria] + NADPH [mitochondria] | several | - | - | -
(reversible) (No8) | 2.26943e-06 prot_Q9HCS2 [extracellular] + pmet_HMR_1150_REV [mitochondria] → 5-oxo-6-trans-LTB4 [mitochondria] + H+ [mitochondria] + NADPH [mitochondria] | several | - | - | -
(reversible) (No3) | 5.31632e-06 prot_P11511 [extracellular] + pmet_HMR_1151_REV [endoplasmic reticulum] → 5-oxo-6-trans-LTB4 [endoplasmic reticulum] + H+ [endoplasmic reticulum] + NADPH [endoplasmic reticulum] | several | - | - | -
(reversible) (No4) | 2.26943e-06 prot_P04798 [extracellular] + pmet_HMR_1151_REV [endoplasmic reticulum] → 5-oxo-6-trans-LTB4 [endoplasmic reticulum] + H+ [endoplasmic reticulum] + NADPH [endoplasmic reticulum] | several | - | - | -
(reversible) (No7) | 6.56685e-06 prot_Q9HBI6 [extracellular] + pmet_HMR_1151_REV [endoplasmic reticulum] → 5-oxo-6-trans-LTB4 [endoplasmic reticulum] + H+ [endoplasmic reticulum] + NADPH [endoplasmic reticulum] | several | - | - | -
(reversible) (No8) | 2.26943e-06 prot_Q9HCS2 [extracellular] + pmet_HMR_1151_REV [endoplasmic reticulum] → 5-oxo-6-trans-LTB4 [endoplasmic reticulum] + H+ [endoplasmic reticulum] + NADPH [endoplasmic reticulum] | several | - | - | -
(reversible) (No3) | 5.31632e-06 prot_P11511 [extracellular] + pmet_HMR_1152_REV [peroxisome] → 5-oxo-6-trans-LTB4 [peroxisome] + H+ [peroxisome] + NADPH [peroxisome] | several | - | - | -
(reversible) (No4) | 2.26943e-06 prot_P04798 [extracellular] + pmet_HMR_1152_REV [peroxisome] → 5-oxo-6-trans-LTB4 [peroxisome] + H+ [peroxisome] + NADPH [peroxisome] | several | - | - | -
(reversible) (No7) | 6.56685e-06 prot_Q9HBI6 [extracellular] + pmet_HMR_1152_REV [peroxisome] → 5-oxo-6-trans-LTB4 [peroxisome] + H+ [peroxisome] + NADPH [peroxisome] | several | - | - | -
(reversible) (No8) | 2.26943e-06 prot_Q9HCS2 [extracellular] + pmet_HMR_1152_REV [peroxisome] → 5-oxo-6-trans-LTB4 [peroxisome] + H+ [peroxisome] + NADPH [peroxisome] | several | - | - | -
(reversible) (No3) | 5.31632e-06 prot_P11511 [extracellular] + pmet_HMR_1153_REV [cytosol] → 6,7-dihydro-5-oxo-LTB4 [cytosol] + H+ [cytosol] + NADPH [cytosol] | several | - | - | -
(reversible) (No4) | 2.26943e-06 prot_P04798 [extracellular] + pmet_HMR_1153_REV [cytosol] → 6,7-dihydro-5-oxo-LTB4 [cytosol] + H+ [cytosol] + NADPH [cytosol] | several | - | - | -
(reversible) (No7) | 6.56685e-06 prot_Q9HBI6 [extracellular] + pmet_HMR_1153_REV [cytosol] → 6,7-dihydro-5-oxo-LTB4 [cytosol] + H+ [cytosol] + NADPH [cytosol] | several | - | - | -
(reversible) (No8) | 2.26943e-06 prot_Q9HCS2 [extracellular] + pmet_HMR_1153_REV [cytosol] → 6,7-dihydro-5-oxo-LTB4 [cytosol] + H+ [cytosol] + NADPH [cytosol] | several | - | - | -
(reversible) (No3) | 5.31632e-06 prot_P11511 [extracellular] + pmet_HMR_1154_REV [mitochondria] → 6,7-dihydro-5-oxo-LTB4 [mitochondria] + H+ [mitochondria] + NADPH [mitochondria] | several | - | - | -
(reversible) (No4) | 2.26943e-06 prot_P04798 [extracellular] + pmet_HMR_1154_REV [mitochondria] → 6,7-dihydro-5-oxo-LTB4 [mitochondria] + H+ [mitochondria] + NADPH [mitochondria] | several | - | - | -
(reversible) (No7) | 6.56685e-06 prot_Q9HBI6 [extracellular] + pmet_HMR_1154_REV [mitochondria] → 6,7-dihydro-5-oxo-LTB4 [mitochondria] + H+ [mitochondria] + NADPH [mitochondria] | several | - | - | -
(reversible) (No8) | 2.26943e-06 prot_Q9HCS2 [extracellular] + pmet_HMR_1154_REV [mitochondria] → 6,7-dihydro-5-oxo-LTB4 [mitochondria] + H+ [mitochondria] + NADPH [mitochondria] | several | - | - | -
(reversible) (No3) | 5.31632e-06 prot_P11511 [extracellular] + pmet_HMR_1155_REV [endoplasmic reticulum] → 6,7-dihydro-5-oxo-LTB4 [endoplasmic reticulum] + H+ [endoplasmic reticulum] + NADPH [endoplasmic reticulum] | several | - | - | -
(reversible) (No4) | 2.26943e-06 prot_P04798 [extracellular] + pmet_HMR_1155_REV [endoplasmic reticulum] → 6,7-dihydro-5-oxo-LTB4 [endoplasmic reticulum] + H+ [endoplasmic reticulum] + NADPH [endoplasmic reticulum] | several | - | - | -
(reversible) (No7) | 6.56685e-06 prot_Q9HBI6 [extracellular] + pmet_HMR_1155_REV [endoplasmic reticulum] → 6,7-dihydro-5-oxo-LTB4 [endoplasmic reticulum] + H+ [endoplasmic reticulum] + NADPH [endoplasmic reticulum] | several | - | - | -
(reversible) (No8) | 2.26943e-06 prot_Q9HCS2 [extracellular] + pmet_HMR_1155_REV [endoplasmic reticulum] → 6,7-dihydro-5-oxo-LTB4 [endoplasmic reticulum] + H+ [endoplasmic reticulum] + NADPH [endoplasmic reticulum] | several | - | - | -
(reversible) (No3) | 5.31632e-06 prot_P11511 [extracellular] + pmet_HMR_1156_REV [peroxisome] → 6,7-dihydro-5-oxo-LTB4 [peroxisome] + H+ [peroxisome] + NADPH [peroxisome] | several | - | - | -
(reversible) (No4) | 2.26943e-06 prot_P04798 [extracellular] + pmet_HMR_1156_REV [peroxisome] → 6,7-dihydro-5-oxo-LTB4 [peroxisome] + H+ [peroxisome] + NADPH [peroxisome] | several | - | - | -
(reversible) (No7) | 6.56685e-06 prot_Q9HBI6 [extracellular] + pmet_HMR_1156_REV [peroxisome] → 6,7-dihydro-5-oxo-LTB4 [peroxisome] + H+ [peroxisome] + NADPH [peroxisome] | several | - | - | -
(reversible) (No8) | 2.26943e-06 prot_Q9HCS2 [extracellular] + pmet_HMR_1156_REV [peroxisome] → 6,7-dihydro-5-oxo-LTB4 [peroxisome] + H+ [peroxisome] + NADPH [peroxisome] | several | - | - | -
(reversible) (No1) | 0.00957854 prot_O60488 [extracellular] + pmet_HMR_1157_REV [cytosol] → 5-oxo-12(R)-hydroxy-eicosa-(8E,10E,14Z)-trienoyl-CoA [cytosol] + AMP [cytosol] + PPi [cytosol] | several | - | - | -
(reversible) (No2) | 0.00957854 prot_O95573 [extracellular] + pmet_HMR_1157_REV [cytosol] → 5-oxo-12(R)-hydroxy-eicosa-(8E,10E,14Z)-trienoyl-CoA [cytosol] + AMP [cytosol] + PPi [cytosol] | several | - | - | -
(reversible) (No3) | 0.00957854 prot_O14975 [extracellular] + pmet_HMR_1157_REV [cytosol] → 5-oxo-12(R)-hydroxy-eicosa-(8E,10E,14Z)-trienoyl-CoA [cytosol] + AMP [cytosol] + PPi [cytosol] | several | - | - | -
(reversible) (No4) | 0.00957854 prot_P33121 [extracellular] + pmet_HMR_1157_REV [cytosol] → 5-oxo-12(R)-hydroxy-eicosa-(8E,10E,14Z)-trienoyl-CoA [cytosol] + AMP [cytosol] + PPi [cytosol] | several | - | - | -
(reversible) (No6) | 0.00957854 prot_Q9ULC5 [extracellular] + pmet_HMR_1157_REV [cytosol] → 5-oxo-12(R)-hydroxy-eicosa-(8E,10E,14Z)-trienoyl-CoA [cytosol] + AMP [cytosol] + PPi [cytosol] | several | - | - | -
(reversible) (No1) | 0.00957854 prot_O60488 [extracellular] + pmet_HMR_1158_REV [mitochondria] → 5-oxo-12(R)-hydroxy-eicosa-(8E,10E,14Z)-trienoyl-CoA [mitochondria] + AMP [mitochondria] + PPi [mitochondria] | several | - | - | -
(reversible) (No2) | 0.00957854 prot_O95573 [extracellular] + pmet_HMR_1158_REV [mitochondria] → 5-oxo-12(R)-hydroxy-eicosa-(8E,10E,14Z)-trienoyl-CoA [mitochondria] + AMP [mitochondria] + PPi [mitochondria] | several | - | - | -
(reversible) (No3) | 0.00957854 prot_O14975 [extracellular] + pmet_HMR_1158_REV [mitochondria] → 5-oxo-12(R)-hydroxy-eicosa-(8E,10E,14Z)-trienoyl-CoA [mitochondria] + AMP [mitochondria] + PPi [mitochondria] | several | - | - | -
(reversible) (No4) | 0.00957854 prot_P33121 [extracellular] + pmet_HMR_1158_REV [mitochondria] → 5-oxo-12(R)-hydroxy-eicosa-(8E,10E,14Z)-trienoyl-CoA [mitochondria] + AMP [mitochondria] + PPi [mitochondria] | several | - | - | -
(reversible) (No6) | 0.00957854 prot_Q9ULC5 [extracellular] + pmet_HMR_1158_REV [mitochondria] → 5-oxo-12(R)-hydroxy-eicosa-(8E,10E,14Z)-trienoyl-CoA [mitochondria] + AMP [mitochondria] + PPi [mitochondria] | several | - | - | -
(reversible) (No1) | 0.00957854 prot_O60488 [extracellular] + pmet_HMR_1159_REV [endoplasmic reticulum] → 5-oxo-12(R)-hydroxy-eicosa-(8E,10E,14Z)-trienoyl-CoA [endoplasmic reticulum] + AMP [endoplasmic reticulum] + PPi [endoplasmic reticulum] | several | - | - | -
(reversible) (No2) | 0.00957854 prot_O95573 [extracellular] + pmet_HMR_1159_REV [endoplasmic reticulum] → 5-oxo-12(R)-hydroxy-eicosa-(8E,10E,14Z)-trienoyl-CoA [endoplasmic reticulum] + AMP [endoplasmic reticulum] + PPi [endoplasmic reticulum] | several | - | - | -
(reversible) (No3) | 0.00957854 prot_O14975 [extracellular] + pmet_HMR_1159_REV [endoplasmic reticulum] → 5-oxo-12(R)-hydroxy-eicosa-(8E,10E,14Z)-trienoyl-CoA [endoplasmic reticulum] + AMP [endoplasmic reticulum] + PPi [endoplasmic reticulum] | several | - | - | -
(reversible) (No4) | 0.00957854 prot_P33121 [extracellular] + pmet_HMR_1159_REV [endoplasmic reticulum] → 5-oxo-12(R)-hydroxy-eicosa-(8E,10E,14Z)-trienoyl-CoA [endoplasmic reticulum] + AMP [endoplasmic reticulum] + PPi [endoplasmic reticulum] | several | - | - | -
(reversible) (No6) | 0.00957854 prot_Q9ULC5 [extracellular] + pmet_HMR_1159_REV [endoplasmic reticulum] → 5-oxo-12(R)-hydroxy-eicosa-(8E,10E,14Z)-trienoyl-CoA [endoplasmic reticulum] + AMP [endoplasmic reticulum] + PPi [endoplasmic reticulum] | several | - | - | -
(reversible) (No1) | 0.00957854 prot_O60488 [extracellular] + pmet_HMR_1160_REV [peroxisome] → 5-oxo-12(R)-hydroxy-eicosa-(8E,10E,14Z)-trienoyl-CoA [peroxisome] + AMP [peroxisome] + PPi [peroxisome] | several | - | - | -
(reversible) (No2) | 0.00957854 prot_O95573 [extracellular] + pmet_HMR_1160_REV [peroxisome] → 5-oxo-12(R)-hydroxy-eicosa-(8E,10E,14Z)-trienoyl-CoA [peroxisome] + AMP [peroxisome] + PPi [peroxisome] | several | - | - | -
(reversible) (No3) | 0.00957854 prot_O14975 [extracellular] + pmet_HMR_1160_REV [peroxisome] → 5-oxo-12(R)-hydroxy-eicosa-(8E,10E,14Z)-trienoyl-CoA [peroxisome] + AMP [peroxisome] + PPi [peroxisome] | several | - | - | -
(reversible) (No4) | 0.00957854 prot_P33121 [extracellular] + pmet_HMR_1160_REV [peroxisome] → 5-oxo-12(R)-hydroxy-eicosa-(8E,10E,14Z)-trienoyl-CoA [peroxisome] + AMP [peroxisome] + PPi [peroxisome] | several | - | - | -
(reversible) (No6) | 0.00957854 prot_Q9ULC5 [extracellular] + pmet_HMR_1160_REV [peroxisome] → 5-oxo-12(R)-hydroxy-eicosa-(8E,10E,14Z)-trienoyl-CoA [peroxisome] + AMP [peroxisome] + PPi [peroxisome] | several | - | - | -
(reversible) (No1) | 1.14312e-06 prot_Q9BTZ2 [extracellular] + pmet_HMR_1190_REV [cytosol] → 5-oxo-(6E)-12-epi-LTB4 [cytosol] + H+ [cytosol] + NADPH [cytosol] | several | - | - | -
(reversible) (No2) | 1.14312e-06 prot_P16152 [extracellular] + pmet_HMR_1190_REV [cytosol] → 5-oxo-(6E)-12-epi-LTB4 [cytosol] + H+ [cytosol] + NADPH [cytosol] | several | - | - | -
(reversible) (No1) | 1.14312e-06 prot_Q9BTZ2 [extracellular] + pmet_HMR_1191_REV [mitochondria] → 5-oxo-(6E)-12-epi-LTB4 [mitochondria] + H+ [mitochondria] + NADPH [mitochondria] | several | - | - | -
(reversible) (No2) | 1.14312e-06 prot_P16152 [extracellular] + pmet_HMR_1191_REV [mitochondria] → 5-oxo-(6E)-12-epi-LTB4 [mitochondria] + H+ [mitochondria] + NADPH [mitochondria] | several | - | - | -
(reversible) (No1) | 1.14312e-06 prot_Q9BTZ2 [extracellular] + pmet_HMR_1192_REV [peroxisome] → 5-oxo-(6E)-12-epi-LTB4 [peroxisome] + H+ [peroxisome] + NADPH [peroxisome] | several | - | - | -
(reversible) (No2) | 1.14312e-06 prot_P16152 [extracellular] + pmet_HMR_1192_REV [peroxisome] → 5-oxo-(6E)-12-epi-LTB4 [peroxisome] + H+ [peroxisome] + NADPH [peroxisome] | several | - | - | -
(reversible) (No3) | 5.31632e-06 prot_P11511 [extracellular] + pmet_HMR_1193_REV [cytosol] → 5-oxo-(6E)-12-epi-LTB4 [cytosol] + H+ [cytosol] + NADPH [cytosol] | several | - | - | -
(reversible) (No4) | 2.26943e-06 prot_P04798 [extracellular] + pmet_HMR_1193_REV [cytosol] → 5-oxo-(6E)-12-epi-LTB4 [cytosol] + H+ [cytosol] + NADPH [cytosol] | several | - | - | -
(reversible) (No7) | 6.56685e-06 prot_Q9HBI6 [extracellular] + pmet_HMR_1193_REV [cytosol] → 5-oxo-(6E)-12-epi-LTB4 [cytosol] + H+ [cytosol] + NADPH [cytosol] | several | - | - | -
(reversible) (No8) | 2.26943e-06 prot_Q9HCS2 [extracellular] + pmet_HMR_1193_REV [cytosol] → 5-oxo-(6E)-12-epi-LTB4 [cytosol] + H+ [cytosol] + NADPH [cytosol] | several | - | - | -
(reversible) (No3) | 5.31632e-06 prot_P11511 [extracellular] + pmet_HMR_1194_REV [mitochondria] → 5-oxo-(6E)-12-epi-LTB4 [mitochondria] + H+ [mitochondria] + NADPH [mitochondria] | several | - | - | -
(reversible) (No4) | 2.26943e-06 prot_P04798 [extracellular] + pmet_HMR_1194_REV [mitochondria] → 5-oxo-(6E)-12-epi-LTB4 [mitochondria] + H+ [mitochondria] + NADPH [mitochondria] | several | - | - | -
(reversible) (No7) | 6.56685e-06 prot_Q9HBI6 [extracellular] + pmet_HMR_1194_REV [mitochondria] → 5-oxo-(6E)-12-epi-LTB4 [mitochondria] + H+ [mitochondria] + NADPH [mitochondria] | several | - | - | -
(reversible) (No8) | 2.26943e-06 prot_Q9HCS2 [extracellular] + pmet_HMR_1194_REV [mitochondria] → 5-oxo-(6E)-12-epi-LTB4 [mitochondria] + H+ [mitochondria] + NADPH [mitochondria] | several | - | - | -
(reversible) (No3) | 5.31632e-06 prot_P11511 [extracellular] + pmet_HMR_1195_REV [endoplasmic reticulum] → 5-oxo-(6E)-12-epi-LTB4 [endoplasmic reticulum] + H+ [endoplasmic reticulum] + NADPH [endoplasmic reticulum] | several | - | - | -
(reversible) (No4) | 2.26943e-06 prot_P04798 [extracellular] + pmet_HMR_1195_REV [endoplasmic reticulum] → 5-oxo-(6E)-12-epi-LTB4 [endoplasmic reticulum] + H+ [endoplasmic reticulum] + NADPH [endoplasmic reticulum] | several | - | - | -
(reversible) (No7) | 6.56685e-06 prot_Q9HBI6 [extracellular] + pmet_HMR_1195_REV [endoplasmic reticulum] → 5-oxo-(6E)-12-epi-LTB4 [endoplasmic reticulum] + H+ [endoplasmic reticulum] + NADPH [endoplasmic reticulum] | several | - | - | -
(reversible) (No8) | 2.26943e-06 prot_Q9HCS2 [extracellular] + pmet_HMR_1195_REV [endoplasmic reticulum] → 5-oxo-(6E)-12-epi-LTB4 [endoplasmic reticulum] + H+ [endoplasmic reticulum] + NADPH [endoplasmic reticulum] | several | - | - | -
(reversible) (No3) | 5.31632e-06 prot_P11511 [extracellular] + pmet_HMR_1196_REV [peroxisome] → 5-oxo-(6E)-12-epi-LTB4 [peroxisome] + H+ [peroxisome] + NADPH [peroxisome] | several | - | - | -
(reversible) (No4) | 2.26943e-06 prot_P04798 [extracellular] + pmet_HMR_1196_REV [peroxisome] → 5-oxo-(6E)-12-epi-LTB4 [peroxisome] + H+ [peroxisome] + NADPH [peroxisome] | several | - | - | -
(reversible) (No7) | 6.56685e-06 prot_Q9HBI6 [extracellular] + pmet_HMR_1196_REV [peroxisome] → 5-oxo-(6E)-12-epi-LTB4 [peroxisome] + H+ [peroxisome] + NADPH [peroxisome] | several | - | - | -
(reversible) (No8) | 2.26943e-06 prot_Q9HCS2 [extracellular] + pmet_HMR_1196_REV [peroxisome] → 5-oxo-(6E)-12-epi-LTB4 [peroxisome] + H+ [peroxisome] + NADPH [peroxisome] | several | - | - | -
(reversible) (No1) | 0.00957854 prot_O60488 [extracellular] + pmet_HMR_1200_REV [cytosol] → 5-oxo-12(S)-hydroxy-eicosa-(8E,10E,14Z)-trienoyl-CoA [cytosol] + AMP [cytosol] + PPi [cytosol] | several | - | - | -
(reversible) (No2) | 0.00957854 prot_O95573 [extracellular] + pmet_HMR_1200_REV [cytosol] → 5-oxo-12(S)-hydroxy-eicosa-(8E,10E,14Z)-trienoyl-CoA [cytosol] + AMP [cytosol] + PPi [cytosol] | several | - | - | -
(reversible) (No3) | 0.00957854 prot_O14975 [extracellular] + pmet_HMR_1200_REV [cytosol] → 5-oxo-12(S)-hydroxy-eicosa-(8E,10E,14Z)-trienoyl-CoA [cytosol] + AMP [cytosol] + PPi [cytosol] | several | - | - | -
(reversible) (No4) | 0.00957854 prot_P33121 [extracellular] + pmet_HMR_1200_REV [cytosol] → 5-oxo-12(S)-hydroxy-eicosa-(8E,10E,14Z)-trienoyl-CoA [cytosol] + AMP [cytosol] + PPi [cytosol] | several | - | - | -
(reversible) (No6) | 0.00957854 prot_Q9ULC5 [extracellular] + pmet_HMR_1200_REV [cytosol] → 5-oxo-12(S)-hydroxy-eicosa-(8E,10E,14Z)-trienoyl-CoA [cytosol] + AMP [cytosol] + PPi [cytosol] | several | - | - | -
(reversible) (No1) | 0.00957854 prot_O60488 [extracellular] + pmet_HMR_1201_REV [mitochondria] → 5-oxo-12(S)-hydroxy-eicosa-(8E,10E,14Z)-trienoyl-CoA [mitochondria] + AMP [mitochondria] + PPi [mitochondria] | several | - | - | -
(reversible) (No2) | 0.00957854 prot_O95573 [extracellular] + pmet_HMR_1201_REV [mitochondria] → 5-oxo-12(S)-hydroxy-eicosa-(8E,10E,14Z)-trienoyl-CoA [mitochondria] + AMP [mitochondria] + PPi [mitochondria] | several | - | - | -
(reversible) (No3) | 0.00957854 prot_O14975 [extracellular] + pmet_HMR_1201_REV [mitochondria] → 5-oxo-12(S)-hydroxy-eicosa-(8E,10E,14Z)-trienoyl-CoA [mitochondria] + AMP [mitochondria] + PPi [mitochondria] | several | - | - | -
(reversible) (No4) | 0.00957854 prot_P33121 [extracellular] + pmet_HMR_1201_REV [mitochondria] → 5-oxo-12(S)-hydroxy-eicosa-(8E,10E,14Z)-trienoyl-CoA [mitochondria] + AMP [mitochondria] + PPi [mitochondria] | several | - | - | -
(reversible) (No6) | 0.00957854 prot_Q9ULC5 [extracellular] + pmet_HMR_1201_REV [mitochondria] → 5-oxo-12(S)-hydroxy-eicosa-(8E,10E,14Z)-trienoyl-CoA [mitochondria] + AMP [mitochondria] + PPi [mitochondria] | several | - | - | -
(reversible) (No1) | 0.00957854 prot_O60488 [extracellular] + pmet_HMR_1202_REV [endoplasmic reticulum] → 5-oxo-12(S)-hydroxy-eicosa-(8E,10E,14Z)-trienoyl-CoA [endoplasmic reticulum] + AMP [endoplasmic reticulum] + PPi [endoplasmic reticulum] | several | - | - | -
(reversible) (No2) | 0.00957854 prot_O95573 [extracellular] + pmet_HMR_1202_REV [endoplasmic reticulum] → 5-oxo-12(S)-hydroxy-eicosa-(8E,10E,14Z)-trienoyl-CoA [endoplasmic reticulum] + AMP [endoplasmic reticulum] + PPi [endoplasmic reticulum] | several | - | - | -
(reversible) (No3) | 0.00957854 prot_O14975 [extracellular] + pmet_HMR_1202_REV [endoplasmic reticulum] → 5-oxo-12(S)-hydroxy-eicosa-(8E,10E,14Z)-trienoyl-CoA [endoplasmic reticulum] + AMP [endoplasmic reticulum] + PPi [endoplasmic reticulum] | several | - | - | -
(reversible) (No4) | 0.00957854 prot_P33121 [extracellular] + pmet_HMR_1202_REV [endoplasmic reticulum] → 5-oxo-12(S)-hydroxy-eicosa-(8E,10E,14Z)-trienoyl-CoA [endoplasmic reticulum] + AMP [endoplasmic reticulum] + PPi [endoplasmic reticulum] | several | - | - | -
(reversible) (No6) | 0.00957854 prot_Q9ULC5 [extracellular] + pmet_HMR_1202_REV [endoplasmic reticulum] → 5-oxo-12(S)-hydroxy-eicosa-(8E,10E,14Z)-trienoyl-CoA [endoplasmic reticulum] + AMP [endoplasmic reticulum] + PPi [endoplasmic reticulum] | several | - | - | -
(reversible) (No1) | 0.00957854 prot_O60488 [extracellular] + pmet_HMR_1203_REV [peroxisome] → 5-oxo-12(S)-hydroxy-eicosa-(8E,10E,14Z)-trienoyl-CoA [peroxisome] + AMP [peroxisome] + PPi [peroxisome] | several | - | - | -
(reversible) (No2) | 0.00957854 prot_O95573 [extracellular] + pmet_HMR_1203_REV [peroxisome] → 5-oxo-12(S)-hydroxy-eicosa-(8E,10E,14Z)-trienoyl-CoA [peroxisome] + AMP [peroxisome] + PPi [peroxisome] | several | - | - | -
(reversible) (No3) | 0.00957854 prot_O14975 [extracellular] + pmet_HMR_1203_REV [peroxisome] → 5-oxo-12(S)-hydroxy-eicosa-(8E,10E,14Z)-trienoyl-CoA [peroxisome] + AMP [peroxisome] + PPi [peroxisome] | several | - | - | -
(reversible) (No4) | 0.00957854 prot_P33121 [extracellular] + pmet_HMR_1203_REV [peroxisome] → 5-oxo-12(S)-hydroxy-eicosa-(8E,10E,14Z)-trienoyl-CoA [peroxisome] + AMP [peroxisome] + PPi [peroxisome] | several | - | - | -
(reversible) (No6) | 0.00957854 prot_Q9ULC5 [extracellular] + pmet_HMR_1203_REV [peroxisome] → 5-oxo-12(S)-hydroxy-eicosa-(8E,10E,14Z)-trienoyl-CoA [peroxisome] + AMP [peroxisome] + PPi [peroxisome] | several | - | - | -
(reversible) (No1) | 0.000231481 prot_O60488 [extracellular] + pmet_HMR_1248_REV [cytosol] → 20-COOH-LTB4 [cytosol] + ATP [cytosol] + CoA [cytosol] | several | - | - | -
(reversible) (No2) | 0.000231481 prot_O95573 [extracellular] + pmet_HMR_1248_REV [cytosol] → 20-COOH-LTB4 [cytosol] + ATP [cytosol] + CoA [cytosol] | several | - | - | -
(reversible) (No3) | 0.000231481 prot_O14975 [extracellular] + pmet_HMR_1248_REV [cytosol] → 20-COOH-LTB4 [cytosol] + ATP [cytosol] + CoA [cytosol] | several | - | - | -
(reversible) (No4) | 0.000231481 prot_P33121 [extracellular] + pmet_HMR_1248_REV [cytosol] → 20-COOH-LTB4 [cytosol] + ATP [cytosol] + CoA [cytosol] | several | - | - | -
(reversible) (No6) | 0.000231481 prot_Q9ULC5 [extracellular] + pmet_HMR_1248_REV [cytosol] → 20-COOH-LTB4 [cytosol] + ATP [cytosol] + CoA [cytosol] | several | - | - | -
(reversible) (No1) | 0.000231481 prot_O60488 [extracellular] + pmet_HMR_1249_REV [mitochondria] → 20-COOH-LTB4 [mitochondria] + ATP [mitochondria] + CoA [mitochondria] | several | - | - | -
(reversible) (No2) | 0.000231481 prot_O95573 [extracellular] + pmet_HMR_1249_REV [mitochondria] → 20-COOH-LTB4 [mitochondria] + ATP [mitochondria] + CoA [mitochondria] | several | - | - | -
(reversible) (No3) | 0.000231481 prot_O14975 [extracellular] + pmet_HMR_1249_REV [mitochondria] → 20-COOH-LTB4 [mitochondria] + ATP [mitochondria] + CoA [mitochondria] | several | - | - | -
(reversible) (No4) | 0.000231481 prot_P33121 [extracellular] + pmet_HMR_1249_REV [mitochondria] → 20-COOH-LTB4 [mitochondria] + ATP [mitochondria] + CoA [mitochondria] | several | - | - | -
(reversible) (No6) | 0.000231481 prot_Q9ULC5 [extracellular] + pmet_HMR_1249_REV [mitochondria] → 20-COOH-LTB4 [mitochondria] + ATP [mitochondria] + CoA [mitochondria] | several | - | - | -
(reversible) (No1) | 0.000231481 prot_O60488 [extracellular] + pmet_HMR_1250_REV [endoplasmic reticulum] → 20-COOH-LTB4 [endoplasmic reticulum] + ATP [endoplasmic reticulum] + CoA [endoplasmic reticulum] | several | - | - | -
(reversible) (No2) | 0.000231481 prot_O95573 [extracellular] + pmet_HMR_1250_REV [endoplasmic reticulum] → 20-COOH-LTB4 [endoplasmic reticulum] + ATP [endoplasmic reticulum] + CoA [endoplasmic reticulum] | several | - | - | -
(reversible) (No3) | 0.000231481 prot_O14975 [extracellular] + pmet_HMR_1250_REV [endoplasmic reticulum] → 20-COOH-LTB4 [endoplasmic reticulum] + ATP [endoplasmic reticulum] + CoA [endoplasmic reticulum] | several | - | - | -
(reversible) (No4) | 0.000231481 prot_P33121 [extracellular] + pmet_HMR_1250_REV [endoplasmic reticulum] → 20-COOH-LTB4 [endoplasmic reticulum] + ATP [endoplasmic reticulum] + CoA [endoplasmic reticulum] | several | - | - | -
(reversible) (No6) | 0.000231481 prot_Q9ULC5 [extracellular] + pmet_HMR_1250_REV [endoplasmic reticulum] → 20-COOH-LTB4 [endoplasmic reticulum] + ATP [endoplasmic reticulum] + CoA [endoplasmic reticulum] | several | - | - | -
(reversible) (No1) | 0.000231481 prot_O60488 [extracellular] + pmet_HMR_1251_REV [peroxisome] → 20-COOH-LTB4 [peroxisome] + ATP [peroxisome] + CoA [peroxisome] | several | - | - | -
(reversible) (No2) | 0.000231481 prot_O95573 [extracellular] + pmet_HMR_1251_REV [peroxisome] → 20-COOH-LTB4 [peroxisome] + ATP [peroxisome] + CoA [peroxisome] | several | - | - | -
(reversible) (No3) | 0.000231481 prot_O14975 [extracellular] + pmet_HMR_1251_REV [peroxisome] → 20-COOH-LTB4 [peroxisome] + ATP [peroxisome] + CoA [peroxisome] | several | - | - | -
(reversible) (No4) | 0.000231481 prot_P33121 [extracellular] + pmet_HMR_1251_REV [peroxisome] → 20-COOH-LTB4 [peroxisome] + ATP [peroxisome] + CoA [peroxisome] | several | - | - | -
(reversible) (No6) | 0.000231481 prot_Q9ULC5 [extracellular] + pmet_HMR_1251_REV [peroxisome] → 20-COOH-LTB4 [peroxisome] + ATP [peroxisome] + CoA [peroxisome] | several | - | - | -
(reversible) (No1) | 0.00957854 prot_O60488 [extracellular] + pmet_HMR_1263_REV [cytosol] → 10,11-dihydro-LTB4-CoA [cytosol] + AMP [cytosol] + PPi [cytosol] | several | - | - | -
(reversible) (No2) | 0.00957854 prot_O95573 [extracellular] + pmet_HMR_1263_REV [cytosol] → 10,11-dihydro-LTB4-CoA [cytosol] + AMP [cytosol] + PPi [cytosol] | several | - | - | -
(reversible) (No3) | 0.00957854 prot_O14975 [extracellular] + pmet_HMR_1263_REV [cytosol] → 10,11-dihydro-LTB4-CoA [cytosol] + AMP [cytosol] + PPi [cytosol] | several | - | - | -
(reversible) (No4) | 0.00957854 prot_P33121 [extracellular] + pmet_HMR_1263_REV [cytosol] → 10,11-dihydro-LTB4-CoA [cytosol] + AMP [cytosol] + PPi [cytosol] | several | - | - | -
(reversible) (No6) | 0.00957854 prot_Q9ULC5 [extracellular] + pmet_HMR_1263_REV [cytosol] → 10,11-dihydro-LTB4-CoA [cytosol] + AMP [cytosol] + PPi [cytosol] | several | - | - | -
(reversible) (No1) | 0.00957854 prot_O60488 [extracellular] + pmet_HMR_1264_REV [mitochondria] → 10,11-dihydro-LTB4-CoA [mitochondria] + AMP [mitochondria] + PPi [mitochondria] | several | - | - | -
(reversible) (No2) | 0.00957854 prot_O95573 [extracellular] + pmet_HMR_1264_REV [mitochondria] → 10,11-dihydro-LTB4-CoA [mitochondria] + AMP [mitochondria] + PPi [mitochondria] | several | - | - | -
(reversible) (No3) | 0.00957854 prot_O14975 [extracellular] + pmet_HMR_1264_REV [mitochondria] → 10,11-dihydro-LTB4-CoA [mitochondria] + AMP [mitochondria] + PPi [mitochondria] | several | - | - | -
(reversible) (No4) | 0.00957854 prot_P33121 [extracellular] + pmet_HMR_1264_REV [mitochondria] → 10,11-dihydro-LTB4-CoA [mitochondria] + AMP [mitochondria] + PPi [mitochondria] | several | - | - | -
(reversible) (No6) | 0.00957854 prot_Q9ULC5 [extracellular] + pmet_HMR_1264_REV [mitochondria] → 10,11-dihydro-LTB4-CoA [mitochondria] + AMP [mitochondria] + PPi [mitochondria] | several | - | - | -
(reversible) (No1) | 0.00957854 prot_O60488 [extracellular] + pmet_HMR_1265_REV [endoplasmic reticulum] → 10,11-dihydro-LTB4-CoA [endoplasmic reticulum] + AMP [endoplasmic reticulum] + PPi [endoplasmic reticulum] | several | - | - | -
(reversible) (No2) | 0.00957854 prot_O95573 [extracellular] + pmet_HMR_1265_REV [endoplasmic reticulum] → 10,11-dihydro-LTB4-CoA [endoplasmic reticulum] + AMP [endoplasmic reticulum] + PPi [endoplasmic reticulum] | several | - | - | -
(reversible) (No3) | 0.00957854 prot_O14975 [extracellular] + pmet_HMR_1265_REV [endoplasmic reticulum] → 10,11-dihydro-LTB4-CoA [endoplasmic reticulum] + AMP [endoplasmic reticulum] + PPi [endoplasmic reticulum] | several | - | - | -
(reversible) (No4) | 0.00957854 prot_P33121 [extracellular] + pmet_HMR_1265_REV [endoplasmic reticulum] → 10,11-dihydro-LTB4-CoA [endoplasmic reticulum] + AMP [endoplasmic reticulum] + PPi [endoplasmic reticulum] | several | - | - | -
(reversible) (No6) | 0.00957854 prot_Q9ULC5 [extracellular] + pmet_HMR_1265_REV [endoplasmic reticulum] → 10,11-dihydro-LTB4-CoA [endoplasmic reticulum] + AMP [endoplasmic reticulum] + PPi [endoplasmic reticulum] | several | - | - | -
(reversible) (No1) | 0.00957854 prot_O60488 [extracellular] + pmet_HMR_1266_REV [peroxisome] → 10,11-dihydro-LTB4-CoA [peroxisome] + AMP [peroxisome] + PPi [peroxisome] | several | - | - | -
(reversible) (No2) | 0.00957854 prot_O95573 [extracellular] + pmet_HMR_1266_REV [peroxisome] → 10,11-dihydro-LTB4-CoA [peroxisome] + AMP [peroxisome] + PPi [peroxisome] | several | - | - | -
(reversible) (No3) | 0.00957854 prot_O14975 [extracellular] + pmet_HMR_1266_REV [peroxisome] → 10,11-dihydro-LTB4-CoA [peroxisome] + AMP [peroxisome] + PPi [peroxisome] | several | - | - | -
(reversible) (No4) | 0.00957854 prot_P33121 [extracellular] + pmet_HMR_1266_REV [peroxisome] → 10,11-dihydro-LTB4-CoA [peroxisome] + AMP [peroxisome] + PPi [peroxisome] | several | - | - | -
(reversible) (No6) | 0.00957854 prot_Q9ULC5 [extracellular] + pmet_HMR_1266_REV [peroxisome] → 10,11-dihydro-LTB4-CoA [peroxisome] + AMP [peroxisome] + PPi [peroxisome] | several | - | - | -
(reversible) (No1) | 1.55183e-06 prot_Q9BTZ2 [extracellular] + pmet_HMR_1280_REV [cytosol] → 10,11-dihydro-12-epi-LTB4 [cytosol] + NADP+ [cytosol] | several | - | - | -
(reversible) (No2) | 1.55183e-06 prot_P16152 [extracellular] + pmet_HMR_1280_REV [cytosol] → 10,11-dihydro-12-epi-LTB4 [cytosol] + NADP+ [cytosol] | several | - | - | -
(reversible) (No1) | 1.55183e-06 prot_Q9BTZ2 [extracellular] + pmet_HMR_1281_REV [mitochondria] → 10,11-dihydro-12-epi-LTB4 [mitochondria] + NADP+ [mitochondria] | several | - | - | -
(reversible) (No2) | 1.55183e-06 prot_P16152 [extracellular] + pmet_HMR_1281_REV [mitochondria] → 10,11-dihydro-12-epi-LTB4 [mitochondria] + NADP+ [mitochondria] | several | - | - | -
(reversible) (No1) | 1.55183e-06 prot_Q9BTZ2 [extracellular] + pmet_HMR_1282_REV [peroxisome] → 10,11-dihydro-12-epi-LTB4 [peroxisome] + NADP+ [peroxisome] | several | - | - | -
(reversible) (No2) | 1.55183e-06 prot_P16152 [extracellular] + pmet_HMR_1282_REV [peroxisome] → 10,11-dihydro-12-epi-LTB4 [peroxisome] + NADP+ [peroxisome] | several | - | - | -
(reversible) (No1) | 0.00957854 prot_O60488 [extracellular] + pmet_HMR_1290_REV [peroxisome] → 20-COOH-LTE4-CoA [peroxisome] + AMP [peroxisome] + PPi [peroxisome] | several | - | - | -
(reversible) (No2) | 0.00957854 prot_O95573 [extracellular] + pmet_HMR_1290_REV [peroxisome] → 20-COOH-LTE4-CoA [peroxisome] + AMP [peroxisome] + PPi [peroxisome] | several | - | - | -
(reversible) (No3) | 0.00957854 prot_O14975 [extracellular] + pmet_HMR_1290_REV [peroxisome] → 20-COOH-LTE4-CoA [peroxisome] + AMP [peroxisome] + PPi [peroxisome] | several | - | - | -
(reversible) (No4) | 0.00957854 prot_P33121 [extracellular] + pmet_HMR_1290_REV [peroxisome] → 20-COOH-LTE4-CoA [peroxisome] + AMP [peroxisome] + PPi [peroxisome] | several | - | - | -
(reversible) (No6) | 0.00957854 prot_Q9ULC5 [extracellular] + pmet_HMR_1290_REV [peroxisome] → 20-COOH-LTE4-CoA [peroxisome] + AMP [peroxisome] + PPi [peroxisome] | several | - | - | -
(reversible) (No1) | 8.41751e-07 prot_O00154 [extracellular] + pmet_HMR_1295_REV [peroxisome] → 18-COOH-LTE4 [peroxisome] + CoA [peroxisome] | several | - | - | -
(reversible) (No3) | 8.41751e-07 prot_Q86TX2 [extracellular] + pmet_HMR_1295_REV [peroxisome] → 18-COOH-LTE4 [peroxisome] + CoA [peroxisome] | several | - | - | -
(reversible) (No1) | 2.92398e-05 prot_Q16698 [extracellular] + pmet_HMR_1297_REV [peroxisome] → 18-COOH-(15E)-dinor-LTE4-CoA [peroxisome] + NADP+ [peroxisome] | several | - | - | -
(reversible) (No2) | 2.92398e-05 prot_Q9NUI1 [extracellular] + pmet_HMR_1297_REV [peroxisome] → 18-COOH-(15E)-dinor-LTE4-CoA [peroxisome] + NADP+ [peroxisome] | several | - | - | -
(reversible) (No1) | 1.52877e-07 prot_Q08426 [extracellular] + pmet_HMR_1298_REV [peroxisome] → 16e-18-oxo-18-CoA-dinor-LTE4 [peroxisome] | several | - | - | -
(No1) | 16e-18-oxo-18-CoA-dinor-LTE4 [peroxisome] + H2O [peroxisome] + 1.52877e-07 prot_Q08426 [extracellular] → 16(S)-hydroxy-18-oxo-18-CoA-LTE4 [peroxisome] | several | - | EHHADH | -
(reversible) (No2) | 1.0175e-05 prot_P42126 [extracellular] + pmet_HMR_1298_REV [peroxisome] → 16e-18-oxo-18-CoA-dinor-LTE4 [peroxisome] | several | - | - | -
(reversible) (No3) | 1.0175e-05 prot_O75521 [extracellular] + pmet_HMR_1298_REV [peroxisome] → 16e-18-oxo-18-CoA-dinor-LTE4 [peroxisome] | several | - | - | -
(reversible) (No2) | 2.41546e-07 prot_P19440 [extracellular] + pmet_HMR_8548_REV [endoplasmic reticulum] → H2O [endoplasmic reticulum] + leukotriene C4 [endoplasmic reticulum] | several | - | - | -
(reversible) (No3) | 2.41546e-07 prot_Q9UJ14 [extracellular] + pmet_HMR_8548_REV [endoplasmic reticulum] → H2O [endoplasmic reticulum] + leukotriene C4 [endoplasmic reticulum] | several | - | - | -
(reversible) (No1) | 5.55556e-06 prot_Q15185 [extracellular] + pmet_HMR_8560_REV [endoplasmic reticulum] → prostaglandin E2 [endoplasmic reticulum] | several | - | - | -
(reversible) (No2) | 5.55556e-06 prot_Q9H7Z7 [extracellular] + pmet_HMR_8560_REV [endoplasmic reticulum] → prostaglandin E2 [endoplasmic reticulum] | several | - | - | -
(reversible) (No1) | 0.00574384 prot_P50416 [extracellular] + pmet_HMR_0159_REV [cytosol] → butyryl-CoA [cytosol] + L-carnitine [cytosol] | several | - | - | -
(reversible) (No1) | 0.00574384 prot_P50416 [extracellular] + pmet_HMR_2591_REV [cytosol] → CoA [cytosol] + O-acetylcarnitine [cytosol] | several | - | - | -
(reversible) (No1) | 0.00574384 prot_P50416 [extracellular] + pmet_HMR_2594_REV [cytosol] → CoA [cytosol] + O-propanoylcarnitine [cytosol] | several | - | - | -
(reversible) (No1) | 0.00574384 prot_P50416 [extracellular] + pmet_HMR_2599_REV [cytosol] → CoA [cytosol] + malonyl-carnitin [cytosol] | several | - | - | -
(reversible) (No1) | 0.00574384 prot_P50416 [extracellular] + pmet_HMR_2602_REV [cytosol] → CoA [cytosol] + dodecanoylcarnitine [cytosol] | several | - | - | -
(reversible) (No1) | 0.00574384 prot_P50416 [extracellular] + pmet_HMR_2605_REV [cytosol] → CoA [cytosol] + tridecanoylcarnitine [cytosol] | several | - | - | -
(reversible) (No1) | 0.00574384 prot_P50416 [extracellular] + pmet_HMR_2608_REV [cytosol] → CoA [cytosol] + tetradecanoylcarnitine [cytosol] | several | - | - | -
(reversible) (No1) | 0.00574384 prot_P50416 [extracellular] + pmet_HMR_2611_REV [cytosol] → (9E)-tetradecenoyl-CoA [cytosol] + L-carnitine [cytosol] | several | - | - | -
(reversible) (No1) | 0.00574384 prot_P50416 [extracellular] + pmet_HMR_2614_REV [cytosol] → (7Z)-tetradecenoyl-CoA [cytosol] + L-carnitine [cytosol] | several | - | - | -
(reversible) (No1) | 0.00574384 prot_P50416 [extracellular] + pmet_HMR_2620_REV [cytosol] → 5-tetradecenoyl-CoA [cytosol] + L-carnitine [cytosol] | several | - | - | -
(reversible) (No1) | 0.00574384 prot_P50416 [extracellular] + pmet_HMR_2623_REV [cytosol] → CoA [cytosol] + pentadecanoylcarnitine [cytosol] | several | - | - | -
(reversible) (No1) | 0.00574384 prot_P50416 [extracellular] + pmet_HMR_2626_REV [cytosol] → CoA [cytosol] + L-palmitoylcarnitine [cytosol] | several | - | - | -
(reversible) (No1) | 0.00574384 prot_P50416 [extracellular] + pmet_HMR_2633_REV [cytosol] → 7-hexadecenoyl-CoA [cytosol] + L-carnitine [cytosol] | several | - | - | -
(reversible) (No1) | 0.00574384 prot_P50416 [extracellular] + pmet_HMR_2636_REV [cytosol] → CoA [cytosol] + palmitoleoyl-carnitine [cytosol] | several | - | - | -
(reversible) (No1) | 0.00574384 prot_P50416 [extracellular] + pmet_HMR_2642_REV [cytosol] → CoA [cytosol] + heptadecanoylcarnitine [cytosol] | several | - | - | -
(reversible) (No1) | 0.00574384 prot_P50416 [extracellular] + pmet_HMR_2648_REV [cytosol] → (10Z)-heptadecenoyl-CoA [cytosol] + L-carnitine [cytosol] | several | - | - | -
(reversible) (No1) | 0.00574384 prot_P50416 [extracellular] + pmet_HMR_2651_REV [cytosol] → 9-heptadecenoyl-CoA [cytosol] + L-carnitine [cytosol] | several | - | - | -
(reversible) (No1) | 0.00574384 prot_P50416 [extracellular] + pmet_HMR_2654_REV [cytosol] → CoA [cytosol] + stearoylcarnitine [cytosol] | several | - | - | -
(reversible) (No1) | 0.00574384 prot_P50416 [extracellular] + pmet_HMR_2657_REV [cytosol] → (13Z)-octadecenoyl-CoA [cytosol] + L-carnitine [cytosol] | several | - | - | -
(reversible) (No1) | 0.00574384 prot_P50416 [extracellular] + pmet_HMR_2660_REV [cytosol] → CoA [cytosol] + octadecenoylcarnitine(7) [cytosol] | several | - | - | -
(reversible) (No1) | 0.00574384 prot_P50416 [extracellular] + pmet_HMR_2663_REV [cytosol] → CoA [cytosol] + L-oleoylcarnitine [cytosol] | several | - | - | -
(reversible) (No1) | 0.00574384 prot_P50416 [extracellular] + pmet_HMR_2666_REV [cytosol] → (9E)-octadecenoyl-CoA [cytosol] + L-carnitine [cytosol] | several | - | - | -
(reversible) (No1) | 0.00574384 prot_P50416 [extracellular] + pmet_HMR_2669_REV [cytosol] → (7Z)-octadecenoyl-CoA [cytosol] + L-carnitine [cytosol] | several | - | - | -
(reversible) (No1) | 0.00574384 prot_P50416 [extracellular] + pmet_HMR_2672_REV [cytosol] → (6Z,9Z)-octadecadienoyl-CoA [cytosol] + L-carnitine [cytosol] | several | - | - | -
(reversible) (No1) | 0.00574384 prot_P50416 [extracellular] + pmet_HMR_2675_REV [cytosol] → CoA [cytosol] + nonadecanoylcarnitine [cytosol] | several | - | - | -
(reversible) (No1) | 0.00574384 prot_P50416 [extracellular] + pmet_HMR_2678_REV [cytosol] → CoA [cytosol] + eicosanoylcarnitine [cytosol] | several | - | - | -
(reversible) (No1) | 0.00574384 prot_P50416 [extracellular] + pmet_HMR_2681_REV [cytosol] → (13Z)-eicosenoyl-CoA [cytosol] + L-carnitine [cytosol] | several | - | - | -
(reversible) (No1) | 0.00574384 prot_P50416 [extracellular] + pmet_HMR_2684_REV [cytosol] → (11Z)-eicosenoyl-CoA [cytosol] + L-carnitine [cytosol] | several | - | - | -
(reversible) (No1) | 0.00574384 prot_P50416 [extracellular] + pmet_HMR_2687_REV [cytosol] → 9-eicosenoyl-CoA [cytosol] + L-carnitine [cytosol] | several | - | - | -
(reversible) (No1) | 0.00574384 prot_P50416 [extracellular] + pmet_HMR_2690_REV [cytosol] → (8Z,11Z)-eicosadienoyl-CoA [cytosol] + L-carnitine [cytosol] | several | - | - | -
(reversible) (No1) | 0.00574384 prot_P50416 [extracellular] + pmet_HMR_2693_REV [cytosol] → (5Z,8Z,11Z)-eicosatrienoyl-CoA [cytosol] + L-carnitine [cytosol] | several | - | - | -
(reversible) (No1) | 0.00574384 prot_P50416 [extracellular] + pmet_HMR_2699_REV [cytosol] → CoA [cytosol] + heneicosanoylcarnitine [cytosol] | several | - | - | -

Subsystem: Transport